Oxidative Phosphorylation in Lactobacillus sakei FAM18311
Subsystem of EMBL GEMs Lactobacillus sakei FAM18311, a genome-scale metabolic model of Lactobacillus sakei FAM18311. It holds 10 reactions and 9 genes.
The model file names no subsystems; reactions are grouped by the subsystem or pathway that their identifiers have in BiGG, VMH, KEGG or MetaCyc, so a group may be only a fragment of its pathway.

1. Calcium transport via ABC system (CA2abc), EC 3.6.3.8
   ATP [cytosol] + H2O [cytosol] + Calcium [extracellular space] => ADP [cytosol] + Calcium [cytosol] + H+ [cytosol] + Phosphate [cytosol]
   Genes: WP_076631836.1

2. Glycerol-3-phosphate dehydrogenase (ubiquinone-8) (G3PD5)
   Glycerol 3-phosphate + Ubiquinone-8 => Dihydroxyacetone phosphate + Ubiquinol-8  (cytosol)
   Genes: WP_056936390.1

3. Glycerol-3-phosphate dehydrogenase (menaquinone-8) (G3PD6)
   Glycerol 3-phosphate + Menaquinone 8 => Dihydroxyacetone phosphate + Menaquinol 8  (cytosol)
   Genes: WP_056936390.1

4. NADPH Quinone Reductase (Ubiquinone-8) (NADPHQR2)
   H+ + NADPH + Ubiquinone-8 => NADP+ + Ubiquinol-8  (cytosol)
   Genes: WP_076632504.1 or WP_089535170.1

5. Pyruvate oxidase (POX)
   H2O + Pyruvate + Ubiquinone-8 => Acetate + CO2 + Ubiquinol-8  (cytosol)
   Genes: WP_011375511.1

6. QRr
   H+ + NADPH + Ubiquinone => NADP+ + Ubiquinol  (cytosol)
   Genes: WP_089535170.1

7. Thioredoxin reductase (NADPH) (TRDR), EC 1.8.1.9
   H+ + NADPH + Oxidized thioredoxin => NADP+ + Reduced thioredoxin  (cytosol)
   Genes: WP_011374017.1 or WP_011374144.1 or WP_011374228.1 or WP_082267837.1

8. Trithionate Reductase (TTONR2pp)
   Ubiquinol-8 [cytosol] + Trithionate [extracellular space] => 4 H+ [cytosol] + Ubiquinone-8 [cytosol] + Sulfite [extracellular space] + Thiosulfate [extracellular space]

9. Dimethyl sulfoxide reductase (Demethylmenaquinol 8) (DMSOR2e)
   2-Demethylmenaquinol 8 [cytosol] + Dimethyl sulfoxide [extracellular space] => 2-Demethylmenaquinone 8 [cytosol] + Dimethyl sulfide [extracellular space] + H2O [extracellular space]

10. Glycerol-3-phosphate dehydrogenase (demethylmenaquinone-8) (G3PD7), EC 1.1.99.5
   2-Demethylmenaquinone 8 + Glycerol 3-phosphate => 2-Demethylmenaquinol 8 + Dihydroxyacetone phosphate  (cytosol)
   Genes: WP_056936390.1